One subsystem of 525371.3 (emmamglass/ProbioticsAndWomensHealth), a genome-scale metabolic model of Pseudoroseomonas cervicalis ATCC 49957: 12 reactions and 18 genes.
The model file names no subsystems; reactions are grouped by the subsystem or pathway that their identifiers have in BiGG, VMH, KEGG or MetaCyc, so a group may be only a fragment of its pathway.
Identifiers like rgi:RGI145_15975 are KEGG genes, often of other species, which seem to stand in for this genome's matching genes.

1. Succinate Thiokinase, EC 6.2.1.5
   Succinate + ATP + CoA <=> ADP + Phosphate + Succinyl-CoA  (cytosol)
   Genes: rgi:RGI145_15975 or ros:CTJ15_14720

2. 2-oxoacid dehydrogenase family protein, EC 2.3.1.61
   Succinyl-CoA + Dihydrolipoamide-E <=> S-Succinyldihydrolipoamide-E + CoA  (cytosol)
   Genes: rmuc:FOB66_04490

3. 2-oxoglutarate dehydrogenase E1 component, putative / oxoglutarate decarboxylase, putative / alpha-ketoglutaric dehydrogenase, putative, EC 1.2.4.2
   3-Carboxy-1-hydroxypropyl-ThPP + Enzyme N6-(lipoyl)lysine <=> S-Succinyldihydrolipoamide-E + TPP  (cytosol)
   Genes: rgi:RGI145_15965

4. 2-Oxoglutarate Dehydrogenase E1 Component, Putative / Oxoglutarate Decarboxylase, Putative / Alpha-Ketoglutaric Dehydrogenase, Putative, EC 1.2.4.2
   2-Oxoglutarate + TPP + H+ => 3-Carboxy-1-hydroxypropyl-ThPP + CO2  (cytosol)
   Genes: rgi:RGI145_15965

5. Malate Dehydrogenase (Nad), EC 1.1.1.299, 1.1.1.37
   L-Malate + NAD <=> Oxaloacetate + NADH + H+  (cytosol)
   Genes: rgi:RGI145_15980

6. Citrate Synthase, EC 2.3.3.1, 2.3.3.16, 2.3.3.3
   H2O + Acetyl-CoA + Oxaloacetate => Citrate + CoA + H+  (cytosol)
   Genes: rmuc:FOB66_02790 or rgi:RGI145_11905

7. Aconitate Hydratase, EC 4.2.1.3, 4.2.1.4
   Citrate <=> H2O + cis-Aconitate  (cytosol)
   Genes: rgi:RGI145_05930 or hyf:DTO96_101282

8. Aconitate Hydratase, Cytoplasmic, Putative / Citrate Hydro-Lyase/Aconitase, Putative, EC 4.2.1.3
   cis-Aconitate + H2O <=> Isocitrate  (cytosol)
   Genes: rgi:RGI145_05930 or hyf:DTO96_101282

9. Isocitrate:Nadp+ Oxidoreductase, EC 1.1.1.42
   Isocitrate + NADP <=> NADPH + H+ + Oxalosuccinate  (cytosol)
   Genes: ros:CTJ15_23160

10. IDH (ambiguous), EC 1.1.1.42, 4.1.1.-
   Oxalosuccinate + H+ => CO2 + 2-Oxoglutarate  (cytosol)
   Genes: ros:CTJ15_23160

11. Complex_II, EC 1.3.5.1
   Succinate + Q <=> QH2 + Fumarate  (cytosol)
   Genes: dal:Dalk_4444 or rmuc:FOB66_04410 or rmuc:FOB66_04420 or rgi:RGI145_16040 or ros:CTJ15_14795 or ati:AL072_17935

12. Fumarate Hydratase, EC 4.2.1.2
   L-Malate <=> H2O + Fumarate  (cytosol)
   Genes: rgi:RGI145_12845 or rgi:RGI145_12865

Subsystem: Citrate cycle (TCA cycle)